# One carbon pool by folate - Xylella fastidiosa MUL0034
KEGG pathway xfl00670
Organism: Xylella fastidiosa MUL0034 (Prokaryotes > Bacteria > other Gammaproteobacteria > Xylella)
Projected from a reference pathway through KEGG orthologs, so not all of it need apply to this organism.
Only part of this genome's gene assignments is listed here.
Class: Metabolism > Metabolism of cofactors and vitamins

## Methionine degradation (module M00035, complete in this genome)
(1) L-Methionine => S-Adenosyl-L-methionine. Orthophosphate + Diphosphate + S-Adenosyl-L-methionine <=> ATP + L-Methionine + H2O (R00177, EC 2.5.1.6). Catalysed by S-adenosylmethionine synthetase: P303_08500.
(2) S-Adenosyl-L-methionine => S-Adenosyl-L-homocysteine. S-Adenosyl-L-methionine + DNA cytosine <=> S-Adenosyl-L-homocysteine + 5-Methylcytosine in DNA (R04858, EC 2.1.1.37). Catalysed by DNA (cytosine-5)-methyltransferase 1: P303_02455.
(3) S-Adenosyl-L-homocysteine => L-Homocysteine. S-Adenosyl-L-homocysteine + H2O <=> Adenosine + L-Homocysteine (R00192, EC 3.13.2.1). Catalysed by adenosylhomocysteinase: P303_01055.
(4) L-Serine + L-Homocysteine => L-Cystathionine. L-Serine + L-Homocysteine <=> L-Cystathionine + H2O (R01290, EC 4.2.1.22). Catalysed by cystathionine beta-synthase: P303_07495.

## C1-unit interconversion, prokaryotes (module M00140, partly present)
(1) Tetrahydrofolate <=> 5,10-Methylenetetrahydrofolate. 5,10-Methylenetetrahydrofolate + Glycine + H2O <=> Tetrahydrofolate + L-Serine (R00945, EC 2.1.2.1). Catalysed by glycine hydroxymethyltransferase: glyA (P303_10090).
(2) 5,10-Methylenetetrahydrofolate <=> 5,10-Methenyltetrahydrofolate. 5,10-Methylenetetrahydrofolate + NADP+ <=> 5,10-Methenyltetrahydrofolate + NADPH (R01220, EC 1.5.1.5). Catalysed by methylenetetrahydrofolate dehydrogenase (NADP+) / methenyltetrahydrofolate cyclohydrolase: P303_06985.
(3) 5,10-Methenyltetrahydrofolate <=> 10-Formyltetrahydrofolate. 5,10-Methenyltetrahydrofolate + H2O <=> 10-Formyltetrahydrofolate + H+ (R01655, EC 3.5.4.9). Catalysed by methylenetetrahydrofolate dehydrogenase (NADP+) / methenyltetrahydrofolate cyclohydrolase: P303_06985.
(4) 10-Formyltetrahydrofolate <=> Tetrahydrofolate. Reaction R00943.

## Further reactions
* Tetrahydrofolate <=> 5,10-Methylenetetrahydrofolate. [Protein]-S8-aminomethyldihydrolipoyllysine + Tetrahydrofolate <=> Dihydrolipoylprotein + 5,10-Methylenetetrahydrofolate + Ammonia (R04125, EC 2.1.2.10). Catalysed by glycine cleavage system T protein (aminomethyltransferase): gcvT (P303_11150).
* 5,10-Methylenetetrahydrofolate <=> Dihydrofolate. dUMP + 5,10-Methylenetetrahydrofolate <=> Dihydrofolate + dTMP (R02101, EC 2.1.1.45). Catalysed by thymidylate synthase: P303_06535.
* Dihydrofolate <=> Tetrahydrofolate. Tetrahydrofolate + NAD+ <=> Dihydrofolate + NADH + H+ (R00936, EC 1.5.1.3). Catalysed by dihydrofolate reductase: P303_06530.
* Dihydrofolate <=> Tetrahydrofolate. Tetrahydrofolate + NADP+ <=> Dihydrofolate + NADPH + H+ (R00939, EC 1.5.1.3). Catalysed by dihydrofolate reductase: P303_06530.
* 5,10-Methylenetetrahydrofolate => 5-Methyltetrahydrofolate. 5-Methyltetrahydrofolate + NAD+ <=> 5,10-Methylenetetrahydrofolate + NADH + H+ (R07168, EC 1.5.1.54). Catalysed by methylenetetrahydrofolate reductase (NADH): P303_01535.
* 5,10-Methenyltetrahydrofolate => Folinic acid. Folinic acid <=> 5,10-Methenyltetrahydrofolate + H2O (R02300, EC 2.1.2.10). Catalysed by glycine cleavage system T protein (aminomethyltransferase): gcvT.
* Folinic acid => 5,10-Methenyltetrahydrofolate. ATP + Folinic acid + H+ <=> ADP + Orthophosphate + 5,10-Methenyltetrahydrofolate (R02301, EC 6.3.3.2). Catalysed by 5-formyltetrahydrofolate cyclo-ligase: P303_04130.
* 5,10-Methenyltetrahydrofolate => Tetrahydrofolate. 5'-Phosphoribosylglycinamide + 5,10-Methenyltetrahydrofolate + H2O <=> 5'-Phosphoribosyl-N-formylglycinamide + Tetrahydrofolate (R04326, EC 2.1.2.2). Catalysed by phosphoribosylglycinamide formyltransferase 1: purN (P303_07585).
* 10-Formyltetrahydrofolate => Tetrahydrofolate. 10-Formyltetrahydrofolate + H2O <=> Formate + Tetrahydrofolate (R00944, EC 3.5.1.10). Catalysed by formyltetrahydrofolate deformylase: purU (P303_09095).
* 10-Formyltetrahydrofolate <=> Tetrahydrofolate. 10-Formyltetrahydrofolate + 5'-Phosphoribosylglycinamide <=> Tetrahydrofolate + 5'-Phosphoribosyl-N-formylglycinamide (R04325, EC 2.1.2.2). Catalysed by phosphoribosylglycinamide formyltransferase 1: purN.
* 10-Formyltetrahydrofolate <=> Tetrahydrofolate. 10-Formyltetrahydrofolate + 1-(5'-Phosphoribosyl)-5-amino-4-imidazolecarboxamide <=> Tetrahydrofolate + 1-(5'-Phosphoribosyl)-5-formamido-4-imidazolecarboxamide (R04560, EC 2.1.2.3). Catalysed by phosphoribosylaminoimidazolecarboxamide formyltransferase / IMP cyclohydrolase: purH (P303_04300).
* Folate => Tetrahydrofolate. Tetrahydrofolate + 2 NAD+ <=> Folate + 2 NADH + 2 H+ (R00937, EC 1.5.1.3). Catalysed by dihydrofolate reductase: P303_06530.
* Folate => Tetrahydrofolate. Tetrahydrofolate + 2 NADP+ <=> Folate + 2 NADPH + 2 H+ (R00940, EC 1.5.1.3). Catalysed by dihydrofolate reductase: P303_06530.
* Folate <=> Dihydrofolate. Dihydrofolate + NAD+ <=> Folate + NADH + H+ (R02235, EC 1.5.1.3). Catalysed by dihydrofolate reductase: P303_06530.
* Folate <=> Dihydrofolate. Dihydrofolate + NADP+ <=> Folate + NADPH + H+ (R02236, EC 1.5.1.3). Catalysed by dihydrofolate reductase: P303_06530.

## Other genes on the map
* P303_02700: glycine dehydrogenase [K00281; EC 1.4.4.2]
* P303_00805: dihydrolipoamide dehydrogenase [K00382; EC 1.8.1.4]
* P303_03750: dihydrolipoamide dehydrogenase [K00382; EC 1.8.1.4]
* P303_11160: glycine cleavage system protein H [K02437]

## Modules complete in this genome
* Tetrahydrofolate biosynthesis, GTP => THF (M00126)
* Methionine degradation (M00035)
* Glycine cleavage system (M00621)
